Pathway: Taurine and hypotaurine metabolism - Serratia sp. AS13
KEGG pathway sra00430
Organism: Serratia sp. AS13 (Prokaryotes > Bacteria > Enterobacteria > Serratia)
The steps and any description are KEGG's general ones. This genome's genes are matched to them by orthology.
Class: Metabolism > Metabolism of other amino acids

## Phosphate acetyltransferase-acetate kinase pathway, acetyl-CoA => acetate (module M00579, complete in this genome)
Step 1: Acetyl-CoA <=> Acetyl phosphate. Acetyl-CoA + Orthophosphate <=> CoA + Acetyl phosphate (R00230, EC 2.3.1.8). Catalysed by phosphate acetyltransferase: SerAS13_3517.
Step 2: Acetyl phosphate <=> Acetate. ATP + Acetate <=> ADP + Acetyl phosphate (R00315, EC 2.7.2.1). Catalysed by acetate kinase: SerAS13_3516.

## Further reactions
* Taurine => 5-L-Glutamyl-taurine. (5-L-Glutamyl)-peptide + Taurine <=> Peptide + 5-L-Glutamyl-taurine (R01687, EC 2.3.2.2). Catalysed by gamma-glutamyltranspeptidase / glutathione hydrolase: SerAS13_0975.
* Taurine => Aminoacetaldehyde + Sulfite. Taurine + 2-Oxoglutarate + Oxygen <=> Sulfite + Aminoacetaldehyde + Succinate + CO2 (R05320, EC 1.14.11.17). Catalysed by taurine dioxygenase: SerAS13_4663.

## Modules complete in this genome
* Phosphate acetyltransferase-acetate kinase pathway, acetyl-CoA => acetate (M00579)
